# De Novo Triacylglycerol Biosynthesis TG(16:1(9Z)/22:5(4Z,7Z,10Z,13Z,16Z)/18:4(6Z,9Z,12Z,15Z)) (SMP0154629, PW156298)

Organism: Bos taurus
Category: Metabolite Pathway / Metabolic
Propagated by homology from SMP0021546

## Summary
A triglyceride (TG, triacylglycerol, TAG, or triacylglyceride) is an ester derived from glycerol and three fatty acids. Triglycerides are the main constituents of body fat in humans and other animals, as well as vegetable fat. They are also present in the blood to enable the bidirectional transference of adipose fat and blood glucose from the liver, and are a major component of human skin oils. (Wikipedia) De novo biosynthesis of triglycerides is also known as the phosphatidic acid pathway, and it is mainly associated with the liver and adipose tissue. All membrane-localized enzymes are coloured dark green in the image. First, dihydroxyacetone phosphate (or glycerone phosphate) from glycolysis is used by the cytosolic enzyme glycerol-3-phosphate dehydrogenase [NAD(+)] to synthesize sn-glycerol 3-phosphate. Second, the mitochondrial outer membrane enzyme glycerol-3-phosphate acyltransferase esterifies an acyl-group to the sn-1 position of sn-glycerol 3-phosphate to form 1-acyl-sn-glycerol 3-phosphate (lysophosphatidic acid or LPA). The next three steps are localized to the endoplasmic reticulum membrane. The enzyme 1-acyl-sn-glycerol-3-phosphate acyltransferase converts LPA into phosphatidic acid (1,2-diacyl-sn-glycerol 3-phosphate) by esterifying an acyl-group to the sn-2 position of the glycerol backbone. Next, magnesium-dependent phosphatidate phosphatase catalyzes the conversion of phosphatidic acid into diacylglycerol. Last, the enzyme diacylglycerol O-acyltransferase synthesizes triacylglycerol from diacylglycerol and a fatty acyl-CoA.

## Proteins
Glycerol-3-phosphate dehydrogenase [NAD(+)], cytoplasmic (GPD1, Q5EA88); Glycerol-3-phosphate dehydrogenase [NAD(+)], cytoplasmic (GPD1, Q2HJE6); Glycerol-3-phosphate acyltransferase; 1-acyl-sn-glycerol-3-phosphate acyltransferase

## Genes in the diagram
GPAM, AGPAT1, LPIN1, DGAT1

## Metabolites
Coenzyme A; DG(16:1(9Z)/22:5(4Z,7Z,10Z,13Z,16Z)/0:0); Dihydroxyacetone phosphate; Glycerol 3-phosphate; Hydrogen Ion; LysoPA(16:1(9Z)/0:0); NAD; NADH; Osbondoyl-CoA; PA(16:1(9Z)/22:5(4Z,7Z,10Z,13Z,16Z)); Palmitoleyl-CoA; Phosphate; Stearidonoyl-CoA; TG(16:1(9Z)/22:5(4Z,7Z,10Z,13Z,16Z)/18:4(6Z,9Z,12Z,15Z)); Water

## Reactions among these elements
1. Dihydroxyacetone phosphate + NADH => Glycerol 3-phosphate + NAD; catalysed by Glycerol-3-phosphate dehydrogenase [NAD(+)], cytoplasmic (GPD1)
2. Palmitoleyl-CoA + Glycerol 3-phosphate => Coenzyme A + LysoPA(16:1(9Z)/0:0); catalysed by Glycerol-3-phosphate acyltransferase (GNPAT), glycerol-3-phosphate acyltransferase
3. LysoPA(16:1(9Z)/0:0) + Osbondoyl-CoA => Coenzyme A + PA(16:1(9Z)/22:5(4Z,7Z,10Z,13Z,16Z)); catalysed by 1-Acyl-sn-glycerol-3-phosphate acyltransferase (AGPAT1)
4. PA(16:1(9Z)/22:5(4Z,7Z,10Z,13Z,16Z)) + Water => DG(16:1(9Z)/22:5(4Z,7Z,10Z,13Z,16Z)/0:0) + Phosphate; catalysed by Phosphatidate phosphatase
5. DG(16:1(9Z)/22:5(4Z,7Z,10Z,13Z,16Z)/0:0) + Stearidonoyl-CoA => TG(16:1(9Z)/22:5(4Z,7Z,10Z,13Z,16Z)/18:4(6Z,9Z,12Z,15Z)) + Coenzyme A; catalysed by Diacylglycerol O-acyltransferase

## References
PMID 16305752, PMID 16276094, PMID 11860120, PMID 19393038, PMID 11827942, PMID 12077321